Benzoate degradation in Xanthomonas citri subsp. citri Aw12879
Subsystem of Path2Models BMID000000142287, a genome-scale metabolic model of Xanthomonas citri subsp. citri Aw12879. It holds 17 reactions and 19 genes.
The model assigns no subsystems; reactions are grouped by the KEGG pathway of their KEGG reaction, so a group may be only a fragment of its pathway. Arrows are two-way because the pipeline did not curate directions.

1. (S)-3-Hydroxybutanoyl-CoA hydro-lyase, EC 4.2.1.-, 4.2.1.116, 4.2.1.17, 4.2.1.55
   H2O + crotonoyl-CoA(4-) <=> (S)-3-hydroxybutanoyl-CoA(4-)  (intracellular)
   Genes: XCAW_03030 or XCAW_02741
   KEGG R03026

2. (S)-3-Hydroxybutanoyl-CoA:NADP+ oxidoreductase, EC 1.1.1.157, 1.1.1.35
   H(+) + acetoacetyl-CoA(4-) + NADPH <=> (S)-3-hydroxybutanoyl-CoA(4-) + NADP(+)  (intracellular)
   Genes: XCAW_01811 or XCAW_03030
   KEGG R01976

3. 4-hydroxybenzoate,NADPH:oxygen oxidoreductase (3-hydroxylating), EC 1.14.13.2, 1.14.13.33
   H2O + 3,4-dihydroxybenzoate + NADP(+) <=> H(+) + 4-hydroxybenzoate + dioxygen + NADPH  (intracellular)
   Genes: XCAW_00762
   KEGG R01298

4. 4-hydroxybenzoate,NADH:oxygen oxidoreductase (3-hydroxylating), EC 1.14.13.33
   H2O + 3,4-dihydroxybenzoate + NAD(+) <=> H(+) + NADH(2-) + 4-hydroxybenzoate + dioxygen  (intracellular)
   Genes: XCAW_00762
   KEGG R01296

5. benzene,NADH:oxygene 1,2-oxidoreductase, EC 1.14.12.3
   H(+) + NADH(2-) + benzene + dioxygen <=> cis-1,2-dihydrobenzene-1,2-diol + NAD(+)  (intracellular)
   Genes: XCAW_03218
   KEGG R03543

6. Protocatechuate:oxygen 3,4-oxidoreductase (decyclizing), EC 1.13.11.3
   2 H(+) + 3-carboxy-cis,cis-muconate(3-) <=> 3,4-dihydroxybenzoate + dioxygen  (intracellular)
   Genes: XCAW_00774 or XCAW_00775
   KEGG R01631

7. Protocatechuate:oxygen 4,5-oxidoreductase (decyclizing), EC 1.13.11.8
   H(+) + 4-Carboxy-2-hydroxymuconate semialdehyde <=> 3,4-dihydroxybenzoate + dioxygen  (intracellular)
   Genes: XCAW_03701 or XCAW_03702
   KEGG R01632

8. Acetyl-CoA:acetyl-CoA C-acetyltransferase, EC 2.3.1.16, 2.3.1.9
   CoA + acetoacetyl-CoA(4-) <=> 2 acetyl-CoA(4-)  (intracellular)
   Genes: XCAW_00610 or XCAW_02998
   KEGG R00238

9. Succinyl-CoA:acetyl-CoA C-acyltransferase, EC 2.3.1.-, 2.3.1.16, 2.3.1.174
   CoA + 3-oxoadipyl-CoA(5-) <=> acetyl-CoA(4-) + succinyl-CoA(5-)  (intracellular)
   Genes: XCAW_00773
   KEGG R00829

10. R02601, EC 4.2.1.-, 4.2.1.80
   H2O + 2-Hydroxy-2,4-pentadienoate <=> 4-hydroxy-2-oxopentanoate  (intracellular)
   Genes: XCAW_00555
   KEGG R02601

11. 4-carboxy-4-hydroxy-2-oxoadipate oxaloacetate-lyase (pyruvate-forming), EC 4.1.3.17, 4.1.3.-
   pyruvate + oxaloacetate <=> 2-hydroxy-4-oxobutane-1,2,4-tricarboxylate  (intracellular)
   Genes: XCAW_00143
   KEGG R00350

12. R04399, EC 4.2.1.-, 4.2.1.83
   (1E)-4-oxobut-1-ene-1,2,4-tricarboxylate + H2O <=> 2-hydroxy-4-oxobutane-1,2,4-tricarboxylate  (intracellular)
   Genes: XCAW_00141
   KEGG R04399, R04478

13. 4-hydroxy-4-methyl-2-oxoglutarate pyruvate-lyase (pyruvate-forming), EC 4.1.3.17
   2 pyruvate <=> 4-hydroxy-4-methyl-2-oxoglutarate(2-)  (intracellular)
   Genes: XCAW_00143
   KEGG R00008

14. 2-Carboxy-2,5-dihydro-5-oxofuran-2-acetate lyase (decyclizing), EC 5.5.1.2
   H(+) + 3-carboxy-cis,cis-muconate(3-) <=> 2-(carboxylatomethyl)-5-oxo-2,5-dihydro-2-furoate(2-)  (intracellular)
   Genes: XCAW_00776
   KEGG R03307

15. 4-Carboxymuconolactone carboxy-lyase, EC 4.1.1.44
   H(+) + 2-(carboxylatomethyl)-5-oxo-2,5-dihydro-2-furoate(2-) <=> CO(2) + 5-oxo-4,5-dihydro-2-furylacetate  (intracellular)
   Genes: XCAW_00778
   KEGG R03470

16. 4-carboxymethylbut-3-en-4-olide enol-lactonohydrolase, EC 3.1.1.24
   H2O + 5-oxo-4,5-dihydro-2-furylacetate <=> H(+) + 3-oxoadipate  (intracellular)
   Genes: XCAW_00777
   KEGG R02991

17. R07839, EC 5.3.3.16
   (1E)-4-oxobut-1-ene-1,2,4-tricarboxylate <=> (1E)-4-oxobut-1-ene-1,2,4-tricarboxylate  (intracellular)
   Genes: XCAW_00142
   KEGG R07839